One subsystem of 544581.4 (emmamglass/ProbioticsAndWomensHealth), a genome-scale metabolic model of Actinomyces johnsonii: 9 reactions and 17 genes.
The model file names no subsystems; reactions are grouped by the subsystem or pathway that their identifiers have in BiGG, VMH, KEGG or MetaCyc, so a group may be only a fragment of its pathway.
Gene identifiers with a prefix, such as kit:CFP65_2063, appear to be sequence matches in KEGG and can belong to other species.

- Caffeoyl-CoA + S-Adenosyl-L-methionine <-> Feruloyl-CoA + S-Adenosyl-homocysteine + H+ in the cytosol. Caffeoyl-CoA O-methyltransferase (EC 2.1.1.104), encoded by kit:CFP65_2063 or mhd:Marky_1547.
- (3S)-3-Hydroxyadipyl-CoA <-> 5-Carboxy-2-pentenoyl-CoA + H2O in the cytosol. 2,3-Dehydroadipyl-Coa Hydratase (EC 4.2.1.17), encoded by dex:HWD60_13890.
- Oxopent-4-enoate + H2O <-> 4-Hydroxy-2-oxovalerate in the cytosol. 2-oxopent-4-enoate hydratase (EC 4.2.1.80), encoded by ebw:BWG_0239.
- L-Glutamate + Phenylpyruvate <-> 2-Oxoglutarate + L-Phenylalanine in the cytosol. Phenylalanine Transaminase (EC 2.6.1.1, 2.6.1.5, 2.6.1.57), encoded by avc:NCTC10951_02140 or avc:NCTC10951_02870 or avc:NCTC10951_01052 or gah:GAH_01030.
- O2 + Phenylpyruvate -> 2-Hydroxyphenylacetate + CO2 in the cytosol. Phenylpyruvate Dioxygenase (EC 1.13.11.27), encoded by sgd:ELQ87_05905.
- Hippurate + H2O <-> Benzoate + Glycine in the cytosol. N-Benzoylglycine amidohydrolase (EC 3.5.1.32), encoded by sten:CCR98_09190.
- 2-Phenylacetamide + H2O + H+ <-> PACT + NH3 in the cytosol. 2-phenylacetamide amidohydrolase (EC 3.5.1.4), encoded by vei:Veis_0353 or lagg:B0E33_10030.
- ATP + CoA + PACT -> PPi + AMP + 2 H+ + Phenylacetyl-CoA in the cytosol. Phenylacetate-Coa Ligase (EC 6.2.1.30), encoded by dba:Dbac_1405 or dwd:DSCW_47150 or dalk:DSCA_28400.
- O2 + Phenylacetyl-CoA + NADPH + H+ -> 2-(1,2-Epoxy-1,2-dihydrophenyl)acetyl-CoA + H2O + NADP in the cytosol. Phenylacetyl-Coa:Oxygen Oxidoreductase (1,2-Epoxidizing) (EC 1.14.13.149), encoded by npn:JI59_20045 or anx:ACH33_08155.

Subsystem: Phenylalanine metabolism